HalomonasmodelV3 (EnuhBlaise/Halomonas-elongata-Genome-Scale-Model): Nitrogen metabolism
Organism: Halomonas
13 reactions and 11 genes.
The model file names no subsystems; reactions are grouped by the subsystem or pathway that their identifiers have in BiGG, VMH, KEGG or MetaCyc, so a group may be only a fragment of its pathway.

reaction | equation | compartment | EC | gene rule | PMID
AGMDA: Agmatine deaminase | Agmatine + H2O => H+ + Ammonium + N-Carbamoylputrescine | cytosol | 3.5.3.12 | fig_2745_489_peg_3356 | -
CBPAH: N-carbamoylputrescine amidohydrolase | 2 H+ + 2 H2O + N-Carbamoylputrescine => Bicarbonate + Ammonium + Putrescine | cytosol | - | fig_2745_489_peg_3355 | -
CYNTAH: Cyanate aminohydrolase | Cyanate + 3 H+ + Bicarbonate => 2 CO2 + Ammonium | cytosol | 4.2.1.104 | - | -
ALLTN: Allantoinase | Allantoin + H2O => Allantoate + H+ | cytosol | 3.5.2.5 | fig_2745_489_peg_44 | -
GLYCL_2: GLYCL 2 | CO2 + 5,10-Methylenetetrahydrofolate + NADH + Ammonium => Glycine + NAD+ + 5,6,7,8-Tetrahydrofolate | cytosol | 2.1.2.10 | fig_2745_489_peg_3665 or fig_2745_489_peg_3801 | -
NHFRBO: NADH:flavorubredoxin oxidoreductase | H+ + NADH + 2 Nitric oxide => H2O + Nitrous oxide + NAD+ | cytosol | 1.7.1.14 | fig_2745_489_peg_3961 | -
NODOx: Nitric oxide dioxygenase | NADH + 2 Nitric oxide + 2 O2 => H+ + NAD+ + 2 Nitrate | cytosol | 1.14.12.17 | fig_2745_489_peg_2679 | -
NAR_syn: Ferredoxin-nitrate reductase | 2 H+ + Nitrate + 2 Reduced ferredoxin => H2O + Nitrite + 2 Oxidized ferredoxin | cytosol | 1.7.7.2 | fig_2745_489_peg_440 | -
NTRIRx: Nitrite reductase (NADH) | 4 H+ + 3 NADH + Nitrite => H2O + 3 NAD+ + Ammonium hydroxide | cytosol | - | fig_2745_489_peg_3993 or fig_2745_489_peg_435 | -
NTRIRy: Nitrite reductase (NADPH) | 4 H+ + 3 NADPH + Nitrite => H2O + 3 NADP+ + Ammonium hydroxide | cytosol | 1.7.1.4 | fig_2745_489_peg_3993 or fig_2745_489_peg_435 | -
NODOy: Nitric oxide dioxygenase | NADPH + 2 Nitric oxide + 2 O2 => H+ + NADP+ + 2 Nitrate | cytosol | 1.14.12.17 | fig_2745_489_peg_2679 | -
TYROXDApp: Tyramine:oxygen oxidoreductase(deaminating)(flavin-containing) (periplasm) | H2O + O2 + Tyramine => 4-Hydroxyphenylacetaldehyde + Hydrogen peroxide + Ammonium | periplasm | 1.4.99.4 | - | -
UGLYCH: Ureidoglycolate hydrolase | 2 H+ + H2O + (-)-Ureidoglycolate => CO2 + Glyoxylate + 2 Ammonium | cytosol | 3.5.3.19 | fig_2745_489_peg_41 | -